R. opacus model A (LBLQMM/RhodococcusGSM): Cysteine Metabolism
Organism: an organism or community that the file does not name
10 reactions and 16 genes.
The model file names no subsystems; reactions are grouped by the subsystem or pathway that their identifiers have in BiGG, VMH, KEGG or MetaCyc, so a group may be only a fragment of its pathway.

reaction | equation | compartment | EC | gene rule | PMID
AMPTASECG: Alanyl aminopeptidase (cys-gly) | Cys-Gly + H2O → L-Cysteine + Glycine | cytosol | 3.4.11.1, 3.4.11.2, 3.4.11.23 | WP_005247736.1 or WP_005248200.1 | -
AHSERL4: Cysteine synthase  Thiosulfate | O-Acetyl-L-serine + Reduced thioredoxin + Thiosulfate ⇌ Acetate + L-Cysteine + H+ + Sulfite + Oxidized thioredoxin | cytosol | 2.5.1.47, 2.5.1.49, 4.2.99.8 | - | -
SADT2: Sulfate adenyltransferase | ATP + GTP + H2O + Sulfate → Adenosine 5'-phosphosulfate + GDP + Phosphate + Diphosphate | cytosol | 2.7.7.4 | WP_005238769.1 or WP_005252203.1 or (WP_005252902.1 and WP_025432985.1) | -
ADSK: Adenylyl-sulfate kinase | Adenosine 5'-phosphosulfate + ATP → ADP + H+ + 3'-Phosphoadenylyl sulfate | cytosol | 2.7.1.25 | WP_005238162.1 or (WP_005252902.1 and WP_025432985.1) | -
PAPSR: Phosphoadenylyl-sulfate reductase (thioredoxin) | 3'-Phosphoadenylyl sulfate + Reduced thioredoxin → 2 H+ + Adenosine 3',5'-bisphosphate + Sulfite + Oxidized thioredoxin | cytosol | 1.8.4.8 | WP_005247443.1 or WP_005249122.1 or WP_025432925.1 | -
BPNT: 3',5'-bisphosphate nucleotidase | H2O + Adenosine 3',5'-bisphosphate → AMP + Phosphate | cytosol | 3.1.3.7, 3.1.3.97 | WP_005252904.1 | -
SERAT: Serine O-acetyltransferase | Acetyl-CoA + L-Serine ⇌ O-Acetyl-L-serine + CoA | cytosol | 2.3.1.30 | WP_005241817.1 | -
CYSS: Cysteine synthase | O-Acetyl-L-serine + Hydrogen sulfide → Acetate + L-Cysteine + H+ | cytosol | 2.5.1.47, 2.5.1.65 | WP_005248316.1 or WP_005252021.1 or WP_043944116.1 | -
SLCYSS: O-acetyl-L-serine sulfhydrylase | O-Acetyl-L-serine + Thiosulfate → Acetate + S-Sulfo-L-cysteine | cytosol | 2.5.1.47 | WP_005252947.1 | -
SCYSSL: S-sulfo-L-cysteine sulfite lyase | 2 Reduced glutathione + S-Sulfo-L-cysteine → L-Cysteine + Oxidized glutathione + H+ + Sulfite | cytosol | - | - | -

Genes: WP_005238162.1, WP_005252902.1, WP_025432985.1, WP_005247736.1, WP_005248200.1, WP_005252904.1, WP_005248316.1, WP_005252021.1, WP_043944116.1, WP_005247443.1, WP_005249122.1, WP_025432925.1, WP_005238769.1, WP_005252203.1, WP_005241817.1, WP_005252947.1